Cardiolipin Biosynthesis CL(22:5(7Z,10Z,13Z,16Z,19Z)/16:0/18:1(9Z)/18:1(9Z)) (SMP0234060)

Organism: Homo sapiens
Category: Metabolite Pathway / Metabolic

Reactions among these elements
1. Cytidine triphosphate + PA(22:5(7Z,10Z,13Z,16Z,19Z)/16:0) => Pyrophosphate + CDP-DG(22:5(7Z,10Z,13Z,16Z,19Z)/16:0); enzyme: Phosphatidate cytidylyltransferase 2 (CDS2)
2. Dihydroxyacetone phosphate + NADH => Glycerol 3-phosphate + NAD; enzyme: Glycerol-3-phosphate dehydrogenase [NAD(+)], cytoplasmic (GPD1)
3. CDP-DG(22:5(7Z,10Z,13Z,16Z,19Z)/16:0) + Glycerol 3-phosphate => PGP(22:5(7Z,10Z,13Z,16Z,19Z)/16:0) + Cytidine monophosphate; enzyme: CDP-diacylglycerol--glycerol-3-phosphate 3-phosphatidyltransferase, mitochondrial (PGS1)
4. Clupanodonoyl-CoA + Glycerol 3-phosphate => Coenzyme A + LysoPA(22:5(7Z,10Z,13Z,16Z,19Z)/0:0); enzyme: Glycerol-3-phosphate acyltransferase (GPAM)

Proteins
Glycerol-3-phosphate dehydrogenase [NAD(+)], cytoplasmic (GPD1, P21695); 1-Acyl-sn-glycerol-3-phosphate acyltransferase epsilon (AGPAT5, Q9NUQ2); Phosphatidate cytidylyltransferase 2 (CDS2, O95674); CDP-diacylglycerol--glycerol-3-phosphate 3-phosphatidyltransferase, mitochondrial (PGS1, Q32NB8); Phosphatidylglycerophosphatase and protein-tyrosine phosphatase 1 (PTPMT1, Q8WUK0); Cardiolipin synthase (CRLS1, Q9UJA2); Glycerol-3-phosphate acyltransferase

Genes in the diagram
GPAM

Metabolites
CDP-DG(18:1(9Z)/18:1(9Z)); CDP-DG(22:5(7Z,10Z,13Z,16Z,19Z)/16:0); Clupanodonoyl-CoA; Coenzyme A; Cytidine monophosphate; Cytidine triphosphate; Dihydroxyacetone phosphate; Glycerol 3-phosphate; Hydrogen Ion; LysoPA(22:5(7Z,10Z,13Z,16Z,19Z)/0:0); NAD; NADH; PA(22:5(7Z,10Z,13Z,16Z,19Z)/16:0); PG(16:0/16:0); PGP(22:5(7Z,10Z,13Z,16Z,19Z)/16:0); Phosphate; Pyrophosphate; Water

Summary
Cardiolipin (CL) is an important component of the inner mitochondrial membrane where it constitutes about 20% of the total lipid composition. It is essential for the optimal function of numerous enzymes that are involved in mitochondrial energy metabolism (Wikipedia). Cardiolipin biosynthesis occurs mainly in the mitochondria, but there also exists an alternative synthesis route for CDP-diacylglycerol that takes place in the endoplasmic reticulum. This second route may supplement this pathway. All membrane-localized enzymes are coloured dark green in the image. First, dihydroxyacetone phosphate (or glycerone phosphate) from glycolysis is used by the cytosolic enzyme glycerol-3-phosphate dehydrogenase [NAD(+)] to synthesize sn-glycerol 3-phosphate. Second, the mitochondrial outer membrane enzyme glycerol-3-phosphate acyltransferase esterifies an acyl-group to the sn-1 position of sn-glycerol 3-phosphate to form 1-acyl-sn-glycerol 3-phosphate (lysophosphatidic acid or LPA). Third, the enzyme 1-acyl-sn-glycerol-3-phosphate acyltransferase converts LPA into phosphatidic acid (PA or 1,2-diacyl-sn-glycerol 3-phosphate) by esterifying an acyl-group to the sn-2 position of the glycerol backbone. PA is then transferred to the inner mitochondrial membrane to continue cardiolipin synthesis. Fourth, magnesium-dependent phosphatidate cytidylyltransferase catalyzes the conversion of PA into CDP-diacylglycerol. Fifth, CDP-diacylglycerol--glycerol-3-phosphate 3-phosphatidyltransferase synthesizes phosphatidylglycerophosphate (PGP). Sixth, phosphatidylglycerophosphatase and protein-tyrosine phosphatase dephosphorylates PGP to form phosphatidylglycerol (PG). Last, cardiolipin synthase catalyzes the synthesis of cardiolipin by transferring a phosphatidyl group from a second CDP-diacylglycerol to PG. It requires a divalent metal cation cofactor.

References
PMID 16678169, PMID 21173190, PMID 22409430, PMID 18238778, PMID 16460752, PMID 24549054, PMID 7772607, PMID 14702039, PMID 17974005